Fatty acid activation in an organism or community that the file does not name
Subsystem of ZS_bin_11_pep (JianfengLiu1/Biohydrogen_GEMs_iMeta), a genome-scale metabolic model of an organism or community that the file does not name. It holds 3 reactions and 1 gene.
The model file names no subsystems; reactions are grouped by the subsystem or pathway that their identifiers have in BiGG, VMH, KEGG or MetaCyc, so a group may be only a fragment of its pathway.

- ATP + Coenzyme A + Hexadecanoate (n-C16:0) → AMP + Palmitoyl-CoA (n-C16:0CoA) + Diphosphate in the cytosol. Fatty acid  CoA ligase  hexadecanoate (EC 6.2.1.3), encoded by ZS_bin_11_GM000934.
- ATP + Coenzyme A + Hexadecenoate (n-C16:1) → AMP + Hexadecenoyl-CoA (n-C16:1CoA) + Diphosphate in the cytosol. Fatty acid  CoA ligase  hexadecenoate, encoded by ZS_bin_11_GM000934.
- ATP + Coenzyme A + Octadecenoate (n-C18:1) → AMP + Octadecenoyl-CoA (n-C18:1CoA) + Diphosphate in the cytosol. Fatty acid  CoA ligase  octadecenoate, encoded by ZS_bin_11_GM000934.